trehalose biosynthesis III in Serinicoccus marinus
Subsystem of Serinicoccus-marinus (paromita98/RECONSTRUCTION-OF-GENOME-SCALE-METABOLIC-MODEL), a genome-scale metabolic model of Serinicoccus marinus. It holds 6 reactions.

reaction | equation | compartment | EC | gene rule | PMID
Trehalose-6-phosphate phosphohydrolase | H2O + Trehalose 6-phosphate → Phosphate + TRHL | cytosol | 3.1.3.12 | - | -
6-O-mycolyl-trehalose-6-phosphatase | H2O + 6-O-mycolyl-trehalose-6-phosphate-c0 → Phosphate + alpha,alpha'-Trehalose 6-mycolate | cytosol | 3.1.3.12 | - | -
6-O-cis-methoxy-mycolyl-trehalose-6-phosphatase | H2O + 6-O-cis-methoxy-mycolyl-trehalose 6-phosphate → Phosphate + trehalose-cis-methoxy-mono-mycolate | cytosol | 3.1.3.12 | - | -
6-O-trans-methoxy-mycolyl-trehalose-6-phosphatase | H2O + 6-O-trans-methoxy-mycolyl-trehalose 6-phosphate → Phosphate + trehalose-trans-methoxy-mono-mycolate | cytosol | 3.1.3.12 | - | -
6-O-cis-keto-mycolyl-trehalose-6-phosphatase | H2O + 6-O-cis-keto-mycolyl-trehalose 6-phosphate → Phosphate + trehalose-cis-keto-mono-mycolate | cytosol | 3.1.3.12 | - | -
6-O-trans-keto-mycolyl-trehalose-6-phosphatase | H2O + 6-O-trans-keto-mycolyl-trehalose 6-phosphate → Phosphate + trehalose-trans-keto-mono-mycolate | cytosol | 3.1.3.12 | - | -